Pathway: Biosynthesis of secondary metabolites - Methanobrevibacter arboriphilus (part 1 of 2)
KEGG pathway maro01110
Organism: Methanobrevibacter arboriphilus (Prokaryotes > Archaea > Methanobacteriota > Methanobrevibacter)
The steps and any description are KEGG's general ones. This genome's genes are matched to them by orthology.
Only part of this genome's gene assignments is listed here.
Class: Pathway map

Valine/isoleucine biosynthesis, pyruvate => valine / 2-oxobutanoate => isoleucine (module M00019, complete in this genome)
1. Pyruvate <=> (S)-2-Acetolactate. (S)-2-Acetolactate + CO2 <=> 2 Pyruvate (R00226, EC 2.2.1.6). Catalysed by acetolactate synthase I/II/III large subunit: MarbSA_09380, MarbSA_09830, MarbSA_11780; acetolactate synthase I/III small subunit: MarbSA_11770.
2. (S)-2-Acetolactate <=> 3-Hydroxy-3-methyl-2-oxobutanoic acid (R05071, EC 1.1.1.86). Catalysed by ketol-acid reductoisomerase: MarbSA_11730.
3. 3-Hydroxy-3-methyl-2-oxobutanoic acid <=> (R)-2,3-Dihydroxy-3-methylbutanoate. (R)-2,3-Dihydroxy-3-methylbutanoate + NADP+ <=> 3-Hydroxy-3-methyl-2-oxobutanoic acid + NADPH + H+ (R04440, EC 1.1.1.86). Catalysed by ketol-acid reductoisomerase: MarbSA_11730.
Alternative to steps 2-3: (S)-2-Acetolactate => (R)-2,3-Dihydroxy-3-methylbutanoate. (R)-2,3-Dihydroxy-3-methylbutanoate + NADP+ <=> (S)-2-Acetolactate + NADPH + H+ (R04439, EC 1.1.1.86). Catalysed by ketol-acid reductoisomerase: MarbSA_11730.
4. (R)-2,3-Dihydroxy-3-methylbutanoate <=> 3-Methyl-2-oxobutanoic acid. (R)-2,3-Dihydroxy-3-methylbutanoate <=> 3-Methyl-2-oxobutanoic acid + H2O (R04441, EC 4.2.1.9). Catalysed by dihydroxy-acid dehydratase: MarbSA_11830.
5. 3-Methyl-2-oxobutanoic acid <=> L-Valine. L-Valine + 2-Oxoglutarate <=> 3-Methyl-2-oxobutanoic acid + L-Glutamate (R01214, EC 2.6.1.42). Catalysed by branched-chain amino acid aminotransferase: MarbSA_11660.
6. New starting compound: 2-Oxobutanoate <=> (S)-2-Aceto-2-hydroxybutanoate. Pyruvate + 2-Oxobutanoate <=> (S)-2-Aceto-2-hydroxybutanoate + CO2 (R08648, EC 2.2.1.6). Catalysed by acetolactate synthase I/II/III large subunit: MarbSA_09380, MarbSA_09830, MarbSA_11780; acetolactate synthase I/III small subunit: MarbSA_11770.
7. (S)-2-Aceto-2-hydroxybutanoate <=> (R)-3-Hydroxy-3-methyl-2-oxopentanoate (R05069, EC 1.1.1.86). Catalysed by ketol-acid reductoisomerase: MarbSA_11730.
8. (R)-3-Hydroxy-3-methyl-2-oxopentanoate <=> (R)-2,3-Dihydroxy-3-methylpentanoate. (R)-2,3-Dihydroxy-3-methylpentanoate + NADP+ <=> (R)-3-Hydroxy-3-methyl-2-oxopentanoate + NADPH + H+ (R05068, EC 1.1.1.86). Catalysed by ketol-acid reductoisomerase: MarbSA_11730.
9. (R)-2,3-Dihydroxy-3-methylpentanoate <=> (S)-3-Methyl-2-oxopentanoic acid. (R)-2,3-Dihydroxy-3-methylpentanoate <=> (S)-3-Methyl-2-oxopentanoic acid + H2O (R05070, EC 4.2.1.9). Catalysed by dihydroxy-acid dehydratase: MarbSA_11830.
10. (S)-3-Methyl-2-oxopentanoic acid <=> L-Isoleucine. L-Isoleucine + 2-Oxoglutarate <=> (S)-3-Methyl-2-oxopentanoic acid + L-Glutamate (R02199, EC 2.6.1.42). Catalysed by branched-chain amino acid aminotransferase: MarbSA_11660.

Lysine biosynthesis, DAP aminotransferase pathway, aspartate => lysine (module M00527, complete in this genome)
1. L-Aspartate <=> 4-Phospho-L-aspartate. ATP + L-Aspartate <=> ADP + 4-Phospho-L-aspartate (R00480, EC 2.7.2.4). Catalysed by aspartate kinase: MarbSA_19650.
2. 4-Phospho-L-aspartate <=> L-Aspartate 4-semialdehyde. L-Aspartate 4-semialdehyde + Orthophosphate + NADP+ <=> 4-Phospho-L-aspartate + NADPH + H+ (R02291, EC 1.2.1.11). Catalysed by aspartate-semialdehyde dehydrogenase: MarbSA_19680.
3. L-Aspartate 4-semialdehyde <=> (2S,4S)-4-Hydroxy-2,3,4,5-tetrahydrodipicolinate. L-Aspartate 4-semialdehyde + Pyruvate <=> (2S,4S)-4-Hydroxy-2,3,4,5-tetrahydrodipicolinate + H2O (R10147, EC 4.3.3.7). Catalysed by 4-hydroxy-tetrahydrodipicolinate synthase: MarbSA_19660.
4. (2S,4S)-4-Hydroxy-2,3,4,5-tetrahydrodipicolinate <=> 2,3,4,5-Tetrahydrodipicolinate. 2,3,4,5-Tetrahydrodipicolinate + NAD+ + H2O <=> (2S,4S)-4-Hydroxy-2,3,4,5-tetrahydrodipicolinate + NADH + H+ (R04198, EC 1.17.1.8). Catalysed by 4-hydroxy-tetrahydrodipicolinate reductase: MarbSA_19670. Alternatively: 2,3,4,5-Tetrahydrodipicolinate + NADP+ + H2O <=> (2S,4S)-4-Hydroxy-2,3,4,5-tetrahydrodipicolinate + NADPH + H+ (R04199, EC 1.17.1.8). Catalysed by 4-hydroxy-tetrahydrodipicolinate reductase: MarbSA_19670.
5. 2,3,4,5-Tetrahydrodipicolinate <=> LL-2,6-Diaminoheptanedioate. LL-2,6-Diaminoheptanedioate + 2-Oxoglutarate <=> 2,3,4,5-Tetrahydrodipicolinate + L-Glutamate + H2O (R07613, EC 2.6.1.83). Catalysed by LL-diaminopimelate aminotransferase: MarbSA_05210.
6. LL-2,6-Diaminoheptanedioate <=> meso-2,6-Diaminoheptanedioate (R02735, EC 5.1.1.7). Catalysed by diaminopimelate epimerase: MarbSA_13190.
7. meso-2,6-Diaminoheptanedioate <=> L-Lysine. meso-2,6-Diaminoheptanedioate <=> L-Lysine + CO2 (R00451, EC 4.1.1.20). Catalysed by diaminopimelate decarboxylase: MarbSA_13180.

C5 isoprenoid biosynthesis, mevalonate pathway, archaea (module M00849, complete in this genome)
1. Acetyl-CoA <=> Acetoacetyl-CoA. 2 Acetyl-CoA <=> CoA + Acetoacetyl-CoA (R00238, EC 2.3.1.9). Catalysed by acetyl-CoA C-acetyltransferase: MarbSA_19750.
2. Acetoacetyl-CoA + Acetyl-CoA <=> (S)-3-Hydroxy-3-methylglutaryl-CoA. (S)-3-Hydroxy-3-methylglutaryl-CoA + CoA <=> Acetyl-CoA + H2O + Acetoacetyl-CoA (R01978, EC 2.3.3.10). Catalysed by hydroxymethylglutaryl-CoA synthase: MarbSA_19740.
3. (S)-3-Hydroxy-3-methylglutaryl-CoA <=> (R)-Mevalonate. (R)-Mevalonate + CoA + 2 NADP+ <=> (S)-3-Hydroxy-3-methylglutaryl-CoA + 2 NADPH + 2 H+ (R02082, EC 1.1.1.34). Catalysed by hydroxymethylglutaryl-CoA reductase (NADPH): MarbSA_01080.
4. (R)-Mevalonate <=> (R)-5-Phosphomevalonate. ATP + (R)-Mevalonate <=> ADP + (R)-5-Phosphomevalonate (R02245, EC 2.7.1.36). Catalysed by mevalonate kinase: MarbSA_06170.
5. (R)-5-Phosphomevalonate <=> trans-Anhydromevalonate 5-phosphate. (R)-5-Phosphomevalonate <=> trans-Anhydromevalonate 5-phosphate + H2O (R12894, EC 4.2.1.182). Catalysed by phosphomecalonate degydratase small subunit: MarbSA_10890; phosphomecalonate degydratase large subunit: MarbSA_11580.
6. trans-Anhydromevalonate 5-phosphate <=> Isopentenyl phosphate. trans-Anhydromevalonate 5-phosphate <=> Isopentenyl phosphate + CO2 (R12895, EC 4.1.1.126). Catalysed by flavin prenyltransferase: MarbSA_00430; anhydromevalonate phosphate decarboxylase: MarbSA_12240.
7. From the product of step 3: (R)-Mevalonate <=> (R)-Mevalonate 3-phosphate. Reaction R10779.
8. (R)-Mevalonate 3-phosphate <=> (R)-Mevalonate 3,5-bisphosphate. Reaction R10780.
9. (R)-Mevalonate 3,5-bisphosphate <=> Isopentenyl phosphate. Reaction R10781.
10. Isopentenyl phosphate <=> Isopentenyl diphosphate. ATP + Isopentenyl phosphate <=> ADP + Isopentenyl diphosphate (R10093, EC 2.7.4.26). Catalysed by isopentenyl phosphate kinase: MarbSA_06150.
11. Isopentenyl diphosphate <=> Dimethylallyl diphosphate (R01123, EC 5.3.3.2). Catalysed by isopentenyl-diphosphate Delta-isomerase: MarbSA_06140.

Leucine biosynthesis, 2-oxoisovalerate => 2-oxoisocaproate (module M00432, complete in this genome)
1. 3-Methyl-2-oxobutanoic acid + Acetyl-CoA <=> alpha-Isopropylmalate. alpha-Isopropylmalate + CoA <=> Acetyl-CoA + 3-Methyl-2-oxobutanoic acid + H2O (R01213, EC 2.3.3.13). Catalysed by 2-isopropylmalate synthase: MarbSA_11410.
2. alpha-Isopropylmalate <=> (2R,3S)-3-Isopropylmalate. alpha-Isopropylmalate <=> 2-Isopropylmaleate + H2O (R03968, EC 4.2.1.33). Catalysed by 3-isopropylmalate/(R)-2-methylmalate dehydratase large subunit: MarbSA_12440; 3-isopropylmalate/(R)-2-methylmalate dehydratase small subunit: MarbSA_12430. Then: (2R,3S)-3-Isopropylmalate <=> 2-Isopropylmaleate + H2O (R04001, EC 4.2.1.33). Catalysed by 3-isopropylmalate/(R)-2-methylmalate dehydratase large subunit: MarbSA_12440; 3-isopropylmalate/(R)-2-methylmalate dehydratase small subunit: MarbSA_12430.
3. (2R,3S)-3-Isopropylmalate => 4-Methyl-2-oxopentanoate. (2R,3S)-3-Isopropylmalate + NAD+ <=> (2S)-2-Isopropyl-3-oxosuccinate + NADH + H+ (R04426, EC 1.1.1.85). Catalysed by 3-isopropylmalate dehydrogenase: MarbSA_12300. Then: 4-Methyl-2-oxopentanoate + CO2 <=> (2S)-2-Isopropyl-3-oxosuccinate (R01652). Non-enzymatic.

dTDP-L-Rha biosynthesis, Glc-1P => dTDP-L-Rha (module M00793, complete in this genome)
1. D-Glucose 1-phosphate <=> dTDP-glucose. dTTP + D-Glucose 1-phosphate <=> Diphosphate + dTDP-glucose (R02328, EC 2.7.7.24). Catalysed by glucose-1-phosphate thymidylyltransferase: MarbSA_12610; UDP-N-acetylglucosamine diphosphorylase / glucose-1-phosphate thymidylyltransferase / UDP-N-acetylgalactosamine diphosphorylase / glucosamine-1-phosphate N-acetyltransferase / galactosamine-1-phosphate N-acetyltransferase: MarbSA_09660.
2. dTDP-glucose <=> dTDP-4-oxo-6-deoxy-D-glucose. dTDP-glucose <=> dTDP-4-oxo-6-deoxy-D-glucose + H2O (R06513, EC 4.2.1.46). Catalysed by dTDP-glucose 4,6-dehydratase: MarbSA_01440, MarbSA_12180.
3. dTDP-4-oxo-6-deoxy-D-glucose <=> dTDP-4-dehydro-beta-L-rhamnose (R06514, EC 5.1.3.13). Catalysed by dTDP-4-dehydrorhamnose 3,5-epimerase: MarbSA_12170.
4. dTDP-4-dehydro-beta-L-rhamnose <=> dTDP-L-rhamnose. dTDP-L-rhamnose + NADP+ <=> dTDP-4-dehydro-beta-L-rhamnose + NADPH + H+ (R02777, EC 1.1.1.133). Catalysed by dTDP-4-dehydrorhamnose reductase: MarbSA_12600.

C10-C20 isoprenoid biosynthesis, bacteria (module M00364, complete in this genome)
1. Dimethylallyl diphosphate + Isopentenyl diphosphate <=> Geranyl diphosphate. Dimethylallyl diphosphate + Isopentenyl diphosphate <=> Diphosphate + Geranyl diphosphate (R01658, EC 2.5.1.1). Catalysed by geranylgeranyl diphosphate synthase, type I: MarbSA_06120.
2. Geranyl diphosphate + Isopentenyl diphosphate <=> trans,trans-Farnesyl diphosphate. Geranyl diphosphate + Isopentenyl diphosphate <=> Diphosphate + trans,trans-Farnesyl diphosphate (R02003, EC 2.5.1.10). Catalysed by geranylgeranyl diphosphate synthase, type I: MarbSA_06120.
3. trans,trans-Farnesyl diphosphate + Isopentenyl diphosphate <=> Geranylgeranyl diphosphate. trans,trans-Farnesyl diphosphate + Isopentenyl diphosphate <=> Diphosphate + Geranylgeranyl diphosphate (R02061, EC 2.5.1.29). Catalysed by geranylgeranyl diphosphate synthase, type I: MarbSA_06120.

Cysteine biosynthesis, serine => cysteine (module M00021, complete in this genome)
1. L-Serine <=> O-Acetyl-L-serine. L-Serine + Acetyl-CoA <=> O-Acetyl-L-serine + CoA (R00586, EC 2.3.1.30). Catalysed by serine O-acetyltransferase: cysE-1 (MarbSA_01560).
2. O-Acetyl-L-serine + Hydrogen sulfide <=> L-Cysteine. O-Acetyl-L-serine + Hydrogen sulfide <=> L-Cysteine + Acetate (R00897, EC 2.5.1.47). Catalysed by cysteine synthase: MarbSA_01500.

Histidine biosynthesis, PRPP => histidine (module M00026, partly present)
1. 5-Phospho-alpha-D-ribose 1-diphosphate <=> 1-(5-Phospho-D-ribosyl)-ATP. 1-(5-Phospho-D-ribosyl)-ATP + Diphosphate <=> ATP + 5-Phospho-alpha-D-ribose 1-diphosphate (R01071, EC 2.4.2.17). Catalysed by ATP phosphoribosyltransferase: MarbSA_11140.
2. 1-(5-Phospho-D-ribosyl)-ATP <=> Phosphoribosyl-AMP. 1-(5-Phospho-D-ribosyl)-ATP + H2O <=> Phosphoribosyl-AMP + Diphosphate (R04035, EC 3.6.1.31). Catalysed by phosphoribosyl-ATP pyrophosphohydrolase: MarbSA_10250.
3. Phosphoribosyl-AMP <=> 5-(5-Phospho-D-ribosylaminoformimino)-1-(5-phosphoribosyl)-imidazole-4-carboxamide. Phosphoribosyl-AMP + H2O <=> 5-(5-Phospho-D-ribosylaminoformimino)-1-(5-phosphoribosyl)-imidazole-4-carboxamide (R04037, EC 3.5.4.19). Catalysed by phosphoribosyl-AMP cyclohydrolase: MarbSA_00900.
4. 5-(5-Phospho-D-ribosylaminoformimino)-1-(5-phosphoribosyl)-imidazole-4-carboxamide <=> N-(5'-Phospho-D-1'-ribulosylformimino)-5-amino-1-(5''-phospho-D-ribosyl)-4-imidazolecarboxamide (R04640, EC 5.3.1.16). Catalysed by phosphoribosylformimino-5-aminoimidazole carboxamide ribotide isomerase: MarbSA_02920, MarbSA_18620.
5. N-(5'-Phospho-D-1'-ribulosylformimino)-5-amino-1-(5''-phospho-D-ribosyl)-4-imidazolecarboxamide <=> D-erythro-1-(Imidazol-4-yl)glycerol 3-phosphate. N-(5'-Phospho-D-1'-ribulosylformimino)-5-amino-1-(5''-phospho-D-ribosyl)-4-imidazolecarboxamide + L-Glutamine <=> D-erythro-1-(Imidazol-4-yl)glycerol 3-phosphate + 1-(5'-Phosphoribosyl)-5-amino-4-imidazolecarboxamide + L-Glutamate (R04558, EC 4.3.2.10). Catalysed by imidazole glycerol-phosphate synthase subunit HisF: MarbSA_13080; imidazole glycerol-phosphate synthase subunit HisH: MarbSA_10940.
6. D-erythro-1-(Imidazol-4-yl)glycerol 3-phosphate <=> 3-(Imidazol-4-yl)-2-oxopropyl phosphate. D-erythro-1-(Imidazol-4-yl)glycerol 3-phosphate <=> 3-(Imidazol-4-yl)-2-oxopropyl phosphate + H2O (R03457, EC 4.2.1.19). Catalysed by imidazoleglycerol-phosphate dehydratase: MarbSA_11520.
7. 3-(Imidazol-4-yl)-2-oxopropyl phosphate <=> L-Histidinol phosphate. L-Histidinol phosphate + 2-Oxoglutarate <=> 3-(Imidazol-4-yl)-2-oxopropyl phosphate + L-Glutamate (R03243, EC 2.6.1.9). Catalysed by histidinol-phosphate aminotransferase: MarbSA_09640.
8. L-Histidinol phosphate <=> L-Histidinol. Reaction R03013.
9. L-Histidinol <=> L-Histidinal. L-Histidinol + NAD+ <=> L-Histidinal + NADH + H+ (R03012, EC 1.1.1.23). Catalysed by histidinol dehydrogenase: MarbSA_04460.
10. L-Histidinal <=> L-Histidine. L-Histidinal + H2O + NAD+ <=> L-Histidine + NADH + H+ (R01163, EC 1.1.1.23). Catalysed by histidinol dehydrogenase: MarbSA_04460.

Siroheme biosynthesis, glutamyl-tRNA => siroheme (module M00846, partly present)
1. L-Glutamyl-tRNA(Glu) <=> (S)-4-Amino-5-oxopentanoate. L-Glutamyl-tRNA(Glu) + NADPH + H+ <=> (S)-4-Amino-5-oxopentanoate + tRNA(Glu) + NADP+ (R04109, EC 1.2.1.70). Catalysed by glutamyl-tRNA reductase: MarbSA_16720.
2. (S)-4-Amino-5-oxopentanoate <=> 5-Aminolevulinate. 5-Aminolevulinate <=> (S)-4-Amino-5-oxopentanoate (R02272, EC 5.4.3.8). Catalysed by glutamate-1-semialdehyde 2,1-aminomutase: MarbSA_04550.
3. 5-Aminolevulinate <=> Porphobilinogen. 2 5-Aminolevulinate <=> Porphobilinogen + 2 H2O (R00036, EC 4.2.1.24). Catalysed by porphobilinogen synthase: MarbSA_03940.
4. Porphobilinogen <=> Hydroxymethylbilane. 4 Porphobilinogen + H2O <=> Hydroxymethylbilane + 4 Ammonia (R00084, EC 2.5.1.61). Catalysed by hydroxymethylbilane synthase: MarbSA_18400.
5. Hydroxymethylbilane <=> Uroporphyrinogen III. Hydroxymethylbilane <=> Uroporphyrinogen III + H2O (R03165, EC 4.2.1.75). Catalysed by uroporphyrinogen-III synthase: MarbSA_20030.
6. Uroporphyrinogen III <=> Precorrin 2. 2 S-Adenosyl-L-methionine + Uroporphyrinogen III <=> 2 S-Adenosyl-L-homocysteine + Precorrin 2 (R03194, EC 2.1.1.107). Catalysed by uroporphyrin-III C-methyltransferase: MarbSA_20040.
7. Precorrin 2 <=> Sirohydrochlorin. Precorrin 2 + NAD+ <=> Sirohydrochlorin + NADH + H+ (R03947, EC 1.3.1.76). Catalysed by precorrin-2 dehydrogenase: MarbSA_16710.
8. Sirohydrochlorin <=> Siroheme. Reaction R02864.

Shikimate pathway, phosphoenolpyruvate + erythrose-4P => chorismate (module M00022, partly present)
1. Phosphoenolpyruvate + D-Erythrose 4-phosphate <=> 2-Dehydro-3-deoxy-D-arabino-heptonate 7-phosphate. Reaction R01826.
2. 2-Dehydro-3-deoxy-D-arabino-heptonate 7-phosphate <=> 3-Dehydroquinate. Reaction R03083.
3. 3-Dehydroquinate <=> 3-Dehydroshikimate. 3-Dehydroquinate <=> 3-Dehydroshikimate + H2O (R03084, EC 4.2.1.10). Catalysed by 3-dehydroquinate dehydratase I: MarbSA_01110.
4. 3-Dehydroshikimate <=> Shikimate. Shikimate + NADP+ <=> 3-Dehydroshikimate + NADPH + H+ (R02413, EC 1.1.1.25). Catalysed by shikimate dehydrogenase: MarbSA_00880.
5. Shikimate <=> Shikimate 3-phosphate. ATP + Shikimate <=> ADP + Shikimate 3-phosphate (R02412, EC 2.7.1.71). Catalysed by shikimate kinase: MarbSA_19090.
6. Shikimate 3-phosphate <=> 5-O-(1-Carboxyvinyl)-3-phosphoshikimate. Phosphoenolpyruvate + Shikimate 3-phosphate <=> Orthophosphate + 5-O-(1-Carboxyvinyl)-3-phosphoshikimate (R03460, EC 2.5.1.19). Catalysed by 3-phosphoshikimate 1-carboxyvinyltransferase: MarbSA_04200.
7. 5-O-(1-Carboxyvinyl)-3-phosphoshikimate <=> Chorismate. 5-O-(1-Carboxyvinyl)-3-phosphoshikimate <=> Chorismate + Orthophosphate (R01714, EC 4.2.3.5). Catalysed by chorismate synthase: MarbSA_04000.

Tryptophan biosynthesis, chorismate => tryptophan (module M00023, partly present)
1. Chorismate <=> Anthranilate. Chorismate + Ammonia <=> Anthranilate + Pyruvate + H2O (R00985, EC 4.1.3.27). Catalysed by anthranilate synthase component I: trpE (MarbSA_10750); anthranilate synthase component II: MarbSA_10740. Alternatively: Chorismate + L-Glutamine <=> Anthranilate + Pyruvate + L-Glutamate (R00986, EC 4.1.3.27). Catalysed by anthranilate synthase component I: trpE; anthranilate synthase component II: MarbSA_10740.
2. Anthranilate <=> N-(5-Phospho-D-ribosyl)anthranilate. N-(5-Phospho-D-ribosyl)anthranilate + Diphosphate <=> Anthranilate + 5-Phospho-alpha-D-ribose 1-diphosphate (R01073, EC 2.4.2.18). Catalysed by anthranilate phosphoribosyltransferase: trpD (MarbSA_10730).
3. N-(5-Phospho-D-ribosyl)anthranilate <=> 1-(2-Carboxyphenylamino)-1-deoxy-D-ribulose 5-phosphate. Reaction R03509.
4. 1-(2-Carboxyphenylamino)-1-deoxy-D-ribulose 5-phosphate <=> Indoleglycerol phosphate. 1-(2-Carboxyphenylamino)-1-deoxy-D-ribulose 5-phosphate <=> Indoleglycerol phosphate + CO2 + H2O (R03508, EC 4.1.1.48). Catalysed by indole-3-glycerol phosphate synthase: trpC (MarbSA_10720).
5. Indoleglycerol phosphate <=> L-Tryptophan. L-Serine + Indoleglycerol phosphate <=> L-Tryptophan + D-Glyceraldehyde 3-phosphate + H2O (R02722, EC 4.2.1.20). Catalysed by tryptophan synthase alpha chain: trpA (MarbSA_10700); tryptophan synthase beta chain: MarbSA_10710; tryptophan synthase beta chain: MarbSA_11500.

Threonine biosynthesis, aspartate => homoserine => threonine (module M00018, partly present)
1. L-Aspartate <=> 4-Phospho-L-aspartate. Reaction R00480 (MarbSA_19650), as in step 1 of module M00527.
2. 4-Phospho-L-aspartate <=> L-Aspartate 4-semialdehyde. Reaction R02291 (MarbSA_19680), as in step 2 of module M00527.
3. L-Aspartate 4-semialdehyde <=> L-Homoserine. L-Homoserine + NAD+ <=> L-Aspartate 4-semialdehyde + NADH + H+ (R01773, EC 1.1.1.3). Catalysed by homoserine dehydrogenase: MarbSA_01640, MarbSA_14900. Alternatively: L-Homoserine + NADP+ <=> L-Aspartate 4-semialdehyde + NADPH + H+ (R01775, EC 1.1.1.3). Catalysed by homoserine dehydrogenase: MarbSA_01640, MarbSA_14900.
4. L-Homoserine <=> O-Phospho-L-homoserine. Reaction R01771.
5. O-Phospho-L-homoserine <=> L-Threonine. O-Phospho-L-homoserine + H2O <=> L-Threonine + Orthophosphate (R01466, EC 4.2.3.1). Catalysed by threonine synthase: MarbSA_20410.

Ornithine-ammonia cycle (module M00978, partly present)
1. Ammonia <=> L-Glutamine. ATP + L-Glutamate + Ammonia <=> ADP + Orthophosphate + L-Glutamine (R00253, EC 6.3.1.2). Catalysed by glutamine synthetase: MarbSA_13730.
2. L-Glutamine <=> Carbamoyl phosphate. 2 ATP + L-Glutamine + HCO3- + H2O <=> 2 ADP + Orthophosphate + L-Glutamate + Carbamoyl phosphate (R00575, EC 6.3.5.5). Catalysed by carbamoyl-phosphate synthase large subunit: carB (MarbSA_17390); carbamoyl-phosphate synthase small subunit: MarbSA_17380.
3. Carbamoyl phosphate <=> L-Citrulline. Carbamoyl phosphate + L-Ornithine <=> Orthophosphate + L-Citrulline (R01398, EC 2.1.3.3). Catalysed by ornithine carbamoyltransferase: MarbSA_11800.
4. L-Citrulline <=> N-(L-Arginino)succinate. ATP + L-Citrulline + L-Aspartate <=> AMP + Diphosphate + N-(L-Arginino)succinate (R01954, EC 6.3.4.5). Catalysed by argininosuccinate synthase: MarbSA_13830.
5. N-(L-Arginino)succinate <=> L-Arginine. N-(L-Arginino)succinate <=> Fumarate + L-Arginine (R01086, EC 4.3.2.1). Catalysed by argininosuccinate lyase: MarbSA_20570.
6. L-Arginine <=> CO2 + Ammonia. Reaction R13308.

Phenylalanine biosynthesis, chorismate => phenylpyruvate => phenylalanine (module M00024, partly present)
1. Chorismate <=> Prephenate (R01715, EC 5.4.99.5). Catalysed by chorismate mutase: MarbSA_19100.
2. Prephenate <=> Phenylpyruvate. Prephenate <=> Phenylpyruvate + H2O + CO2 (R01373, EC 4.2.1.51). Catalysed by prephenate dehydratase: MarbSA_14970.
3. Phenylpyruvate <=> L-Phenylalanine. L-Phenylalanine + 2-Oxoglutarate <=> Phenylpyruvate + L-Glutamate (R00694, EC 2.6.1.1, 2.6.1.9). Catalysed by aspartate aminotransferase: MarbSA_06960; histidinol-phosphate aminotransferase: MarbSA_09640.

Further reactions
L-Glutamate <=> L-Glutamyl-tRNA(Glu). tRNA(Glu) + L-Glutamate + ATP <=> L-Glutamyl-tRNA(Glu) + Diphosphate + AMP (R05578, EC 6.1.1.17). Catalysed by glutamyl-tRNA synthetase: MarbSA_05940.
2-Phosphoglycolate <=> Glycolate. 2-Phosphoglycolate + H2O <=> Glycolate + Orthophosphate (R01334, EC 3.1.3.18). Catalysed by phosphoglycolate phosphatase: MarbSA_16360.
Hydrogen peroxide <=> Oxygen. 2 Hydrogen peroxide <=> Oxygen + 2 H2O (R00009, EC 1.11.1.6). Catalysed by catalase: katA (MarbSA_10960).
Glycine <=> L-Serine. 5,10-Methylenetetrahydrofolate + Glycine + H2O <=> Tetrahydrofolate + L-Serine (R00945, EC 2.1.2.1). Catalysed by glycine hydroxymethyltransferase: MarbSA_12730.
Glycine <=> Ammonia. Glycine + Tetrahydrofolate + NAD+ <=> 5,10-Methylenetetrahydrofolate + Ammonia + CO2 + NADH + H+ (R01221, EC 1.4.1.27). Catalysed by dihydrolipoyl dehydrogenase: MarbSA_09400.
D-Ribulose 5-phosphate <=> L-3,4-Dihydroxybutan-2-one 4-phosphate. D-Ribulose 5-phosphate <=> L-3,4-Dihydroxybutan-2-one 4-phosphate + Formate (R07281, EC 4.1.99.12). Catalysed by 3,4-dihydroxy 2-butanone 4-phosphate synthase: MarbSA_11190.
5-Amino-6-(1-D-ribitylamino)uracil + L-3,4-Dihydroxybutan-2-one 4-phosphate <=> 6,7-Dimethyl-8-(D-ribityl)lumazine. 5-Amino-6-(1-D-ribitylamino)uracil + L-3,4-Dihydroxybutan-2-one 4-phosphate <=> 6,7-Dimethyl-8-(D-ribityl)lumazine + 2 H2O + Orthophosphate (R04457, EC 2.5.1.78). Catalysed by 6,7-dimethyl-8-ribityllumazine synthase: MarbSA_12280.
6,7-Dimethyl-8-(D-ribityl)lumazine <=> Riboflavin. 2 6,7-Dimethyl-8-(D-ribityl)lumazine <=> Riboflavin + 5-Amino-6-(1-D-ribitylamino)uracil (R00066, EC 2.5.1.9). Catalysed by riboflavin synthase: MarbSA_00310.
FMN <=> FAD. ATP + FMN <=> Diphosphate + FAD (R00161, EC 2.7.7.2). Catalysed by FAD synthetase: MarbSA_18610.
4-Hydroxy-3-polyprenylbenzoate <=> 2-Polyprenylphenol. 2-Polyprenylphenol + CO2 <=> 4-Hydroxy-3-polyprenylbenzoate (R04985, EC 4.1.1.98). Catalysed by flavin prenyltransferase: MarbSA_00430.
D-Mannose 6-phosphate <=> D-Mannose 1-phosphate (R01818, EC 5.4.2.8). Catalysed by phosphomannomutase / phosphoglucomutase: MarbSA_09610.
Indoleglycerol phosphate <=> Indole. Indoleglycerol phosphate <=> Indole + D-Glyceraldehyde 3-phosphate (R02340, EC 4.2.1.20). Catalysed by tryptophan synthase alpha chain: trpA; tryptophan synthase beta chain: MarbSA_10710; tryptophan synthase beta chain: MarbSA_11500.
L-Methionine <=> S-Adenosyl-L-methionine. Orthophosphate + Diphosphate + S-Adenosyl-L-methionine <=> ATP + L-Methionine + H2O (R00177, EC 2.5.1.6). Catalysed by S-adenosylmethionine synthetase: MarbSA_12760.
